AGORA2 Comamonas terrigena NBRC 13299: Nucleotide interconversion
Organism: Comamonas terrigena NBRC 13299
48 reactions and 27 genes.

1. Adenylate Kinase (ADK1), EC 2.7.4.3
   AMP + ATP <=> 2 ADP  (cytosol)
   Genes: CT3_RS00195
   Rhea 12976; KEGG R00127; MetaNetX MNXR95450

2. Adenylate Cyclase (ADNCYC), EC 4.6.1.1
   ATP => 3,5-cyclic AMP(1-) + Diphosphate  (cytosol)
   Genes: CT3_RS02920 or CT3_RS02920
   Rhea 15392; KEGG R00089; MetaNetX MNXR95444

3. ADPribose Diphosphatase (ADPRDP), EC 3.6.1.13
   ADPribose + H2O => AMP + 2 H+ + alpha-D-Ribose 5-phosphate  (cytosol)
   Genes: CT3_RS10780
   MetaNetX MNXR95480

4. AMP nucleosidase (AMPN), EC 3.2.2.4
   AMP + H2O => Adenine + alpha-D-Ribose 5-phosphate  (cytosol)
   Genes: ftsL
   MetaNetX MNXR68363

5. Ap4A hydrolase (AP4AH), EC 3.6.1.41
   P(1),P(4)-bis(5-adenosyl) tetraphosphate(4-) + H2O => 2 ADP + 2 H+  (cytosol)
   Genes: ybaK
   MetaNetX MNXR734

6. 3, 5-Bisphosphate Nucleotidase (BPNT), EC 3.1.3.7, 3.1.3.97
   H2O + adenosine 3,5-bismonophosphate(4-) => AMP + phosphate  (cytosol)
   Rhea 10043; KEGG R00188; MetaNetX MNXR96321

7. Cytidylate Kinase (CMP) (CYTK1), EC 2.7.4.14, 2.7.4.25
   ATP + CMP <=> ADP + CDP  (cytosol)
   Genes: CT3_RS06020
   Rhea 11603; KEGG R00512; MetaNetX MNXR97047

8. Nucleoside-Diphosphate Kinase (ATP:CDP) (NDPK3), EC 2.7.4.6
   ATP + CDP <=> ADP + CTP  (cytosol)
   Genes: purH
   Rhea 25240; KEGG R00570; MetaNetX MNXR101936

9. dCTP deaminase (DCTPD2), EC 3.5.4.13
   CTP + H2O + H+ => Ammonium + UTP  (cytosol)
   Genes: CT3_RS09345
   MetaNetX MNXR82167

10. CTP Synthase (NH3) (CTPS1), EC 6.3.4.2
   ATP + Ammonium + UTP => ADP + CTP + 2 H+ + phosphate  (cytosol)
   Genes: CT3_RS13560
   Rhea 16600; KEGG R00571; MetaNetX MNXR96944

11. Nucleoside-Diphosphate Kinase (ATP:UDP) (NDPK2), EC 2.7.4.6
   ATP + UDP <=> ADP + UTP  (cytosol)
   Genes: purH
   Rhea 25101; KEGG R00156; MetaNetX MNXR101935

12. Ribonucleoside-Diphosphate Reductase (CDP) (RNDR3), EC 1.17.4.1
   CDP + Reduced thioredoxin => dCDP + H2O + Oxidized thioredoxin  (cytosol)
   Genes: CT3_RS10630 or CT3_RS10625
   KEGG R02024; MetaNetX MNXR104064

13. Cytidylate Kinase (dCMP) (CYTK2), EC 2.7.4.13, 2.7.4.14, 2.7.4.25
   ATP + dCMP <=> ADP + dCDP  (cytosol)
   Genes: CT3_RS06020
   Rhea 25097; KEGG R01665; MetaNetX MNXR97053

14. Nucleoside-Diphosphate Kinase (ATP:dCDP) (NDPK7), EC 2.7.4.6
   ATP + dCDP <=> ADP + dCTP  (cytosol)
   Genes: purH
   Rhea 27681; KEGG R02326; MetaNetX MNXR101939

15. dCTP deaminase (DCTPD), EC 3.5.4.13
   dCTP + H2O + H+ => dUTP + Ammonium  (cytosol)
   Genes: CT3_RS09345
   Rhea 22683; KEGG R02325; MetaNetX MNXR97201

16. Nucleoside-Diphosphate Kinase (ATP:dUDP) (NDPK6), EC 2.7.4.6
   ATP + dUDP <=> ADP + dUTP  (cytosol)
   Genes: purH
   Rhea 28585; KEGG R02331; MetaNetX MNXR101938

17. Deoxyguanylate Kinase (dGMP:ATP) (DGK1), EC 2.7.4.12, 2.7.4.13, 2.7.4.8
   ATP + dGMP <=> ADP + dGDP  (cytosol)
   Genes: CT3_RS09835
   Rhea 12700; KEGG R02090; MetaNetX MNXR97320

18. Nucleoside-Diphosphate Kinase (ATP:dGDP) (NDPK5), EC 2.7.4.6
   ATP + dGDP <=> ADP + dGTP  (cytosol)
   Genes: purH
   Rhea 27693; KEGG R01857; MetaNetX MNXR96118

19. Nucleoside triphosphate tripolyhydrolase (NTPTP1), EC 3.1.5.1
   dGTP + H2O => Deoxyguanosine + triphosphate(5-)  (cytosol)
   Genes: kynU
   MetaNetX MNXR69563

20. adenylate kinase (Inorganic triphosphate) (ADK2), EC 2.7.4.3
   AMP + triphosphate(5-) <=> ADP + Diphosphate  (cytosol)
   Genes: CT3_RS00195
   MetaNetX MNXR480

21. hypoxanthine dehydrogenase (HXAND), EC 1.17.1.4
   H2O + Hypoxanthine + NAD+ => H+ + NADH + Xanthine  (cytosol)
   Genes: rpsA or CT3_RS09410 or CT3_RS09410
   Rhea 24673; KEGG R01768; MetaNetX MNXR100747

22. Nucleoside-Diphosphate Kinase (ATP:GDP) (NDPK1), EC 2.7.4.6
   ATP + GDP <=> ADP + GTP  (cytosol)
   Genes: purH
   Rhea 27689; KEGG R00330; MetaNetX MNXR96119

23. 5-Nucleotidase (dAMP) (NTD6), EC 3.1.3.5, 3.1.3.89
   dAMP(2-) + H2O => 2-deoxyadenosine + phosphate  (cytosol)
   Genes: CT3_RS16115
   Rhea 29374; KEGG R02088; MetaNetX MNXR102036

24. Deoxyadenosine Deaminase (DADA), EC 3.5.4.4
   2-deoxyadenosine + H2O + H+ => Deoxyinosine + Ammonium  (cytosol)
   Genes: CT3_RS09365
   Rhea 28193; KEGG R02556; MetaNetX MNXR97076

25. 5-Nucleotidase (AMP) (NTD7), EC 3.1.3.5
   AMP + H2O => Adenosine + phosphate  (cytosol)
   Genes: CT3_RS16115
   Rhea 29378; KEGG R00183; MetaNetX MNXR102037

26. Adenosine Kinase (ADNK1), EC 2.7.1.20, 2.7.1.74
   Adenosine + ATP => ADP + AMP + H+  (cytosol)
   Rhea 20827; KEGG R00185; MetaNetX MNXR95456

27. 5-Nucleotidase (dGMP) (NTD8), EC 3.1.3.5, 3.1.3.89
   dGMP + H2O => Deoxyguanosine + phosphate  (cytosol)
   Genes: CT3_RS16115
   Rhea 29382; KEGG R01968; MetaNetX MNXR102038

28. guanosine-3,5-bis(diphosphate) 3-diphosphatase (PPGPPDP), EC 3.1.7.2
   H2O + Guanosine 3,5-bis(diphosphate) => GDP + Diphosphate  (cytosol)
   Genes: CT3_RS09845
   MetaNetX MNXR69771

29. Ribonucleoside-Diphosphate Reductase (ADP) (RNDR1), EC 1.17.4.1
   ADP + Reduced thioredoxin => dADP + H2O + Oxidized thioredoxin  (cytosol)
   Genes: CT3_RS10630 or CT3_RS10625
   KEGG R02017; MetaNetX MNXR104060

30. guanylate kinase (GMPdATP) (GK2), EC 2.7.4.8
   dATP + GMP <=> dADP + GDP  (cytosol)
   Genes: CT3_RS09835
   MetaNetX MNXR69139

31. Nucleoside-Diphosphate Kinase (ATP:dADP) (NDPK8), EC 2.7.4.6
   ATP + dADP <=> ADP + dATP  (cytosol)
   Genes: purH
   Rhea 27677; KEGG R01137; MetaNetX MNXR101940

32. ATP:AMP Phosphotransferase Ec:2.7.4.11 (r0345)
   ATP + dAMP(2-) <=> ADP + dADP  (cytosol)
   Genes: CT3_RS00195
   MetaNetX MNXR68634

33. Ribonucleoside-Diphosphate Reductase (GDP) (RNDR2), EC 1.17.4.1
   GDP + Reduced thioredoxin => dGDP + H2O + Oxidized thioredoxin  (cytosol)
   Genes: CT3_RS10630 or CT3_RS10625
   KEGG R02019; MetaNetX MNXR104062

34. Ribonucleoside-Diphosphate Reductase (UDP) (RNDR4), EC 1.17.4.1
   Reduced thioredoxin + UDP => dUDP + H2O + Oxidized thioredoxin  (cytosol)
   Genes: CT3_RS10630 or CT3_RS10625
   KEGG R02018; MetaNetX MNXR104066

35. Sulfate Adenylyltransferase (SADT), EC 2.7.7.4
   ATP + H+ + sulfate => 5-adenylyl sulfate(2-) + Diphosphate  (cytosol)
   Genes: asd or CT3_RS07665
   KEGG R00529; MetaNetX MNXR104240

36. Thymidylate Synthase (TMDS), EC 2.1.1.45
   dUMP + 5,10-Methylenetetrahydrofolate => 7,8-Dihydrofolate + dTMP  (cytosol)
   Genes: CT3_RS04620
   KEGG R02101; MetaNetX MNXR104889

37. DTMP Kinase (DTMPK), EC 2.7.4.12, 2.7.4.13, 2.7.4.9
   ATP + dTMP => ADP + dTDP  (cytosol)
   Genes: CT3_RS01155
   Rhea 13520; KEGG R02094; MetaNetX MNXR97804

38. Nucleoside-Diphosphate Kinase (ATP:dTDP) (NDPK4), EC 2.7.4.6
   ATP + dTDP <=> ADP + dTTP  (cytosol)
   Genes: purH
   Rhea 27685; KEGG R02093; MetaNetX MNXR101937

39. UMP Kinase (UMPK), EC 2.7.4.14, 2.7.4.22, 2.7.4.4
   ATP + UMP <=> ADP + UDP  (cytosol)
   KEGG R00158; MetaNetX MNXR105118

40. Adenylosuccinate Synthase (ADSS), EC 6.3.4.4
   L-aspartate + GTP + IMP => N6-(1,2-Dicarboxyethyl)-AMP + GDP + 2 H+ + phosphate  (cytosol)
   Genes: CT3_RS04700
   Rhea 15756; KEGG R01135; MetaNetX MNXR95495

41. ITPcytidine 5-phosphotransferase (CYTDK3), EC 2.7.4.14
   Cytidine + ITP(3-) => CMP + H+ + IDP(3-)  (cytosol)
   Genes: CT3_RS06020
   MetaNetX MNXR73711

42. Nucleoside-Diphosphate Kinase (ATP:IDP) (NDPK9), EC 2.7.4.6
   ATP + IDP(3-) <=> ADP + ITP(3-)  (cytosol)
   Genes: purH
   Rhea 30350; KEGG R00722; MetaNetX MNXR101941

43. Guanylate Kinase (GMP:ATP) (GK1), EC 2.7.4.8
   ATP + GMP <=> ADP + GDP  (cytosol)
   Genes: CT3_RS09835
   Rhea 20783; KEGG R00332; MetaNetX MNXR100144

44. GMP Reductase (GMPR), EC 1.7.1.7
   GMP + 2 H+ + NADPH => IMP + NADP+ + Ammonium  (cytosol)
   Genes: aceA
   Rhea 17188; KEGG R01134; MetaNetX MNXR100382

45. IMP Dehydrogenase (IMPD), EC 1.1.1.205
   H2O + IMP + NAD+ => H+ + NADH + Xanthosine 5-phosphate  (cytosol)
   Genes: pstB or prfB
   Rhea 11711; KEGG R01130; MetaNetX MNXR100830

46. GMP Synthase (GMPS2), EC 6.3.5.2
   ATP + L-glutamine + H2O + Xanthosine 5-phosphate => AMP + L-glutamate + GMP + 2 H+ + Diphosphate  (cytosol)
   Genes: pstS
   Rhea 11683; KEGG R01231; MetaNetX MNXR100384

47. 5-Nucleotidase (GMP) (NTD9), EC 3.1.3.5
   GMP + H2O => Guanosine + phosphate  (cytosol)
   Genes: CT3_RS16115
   Rhea 27717; KEGG R01227; MetaNetX MNXR100381

48. 5-Nucleotidase (XMP) (NTD10), EC 3.1.3.5
   H2O + Xanthosine 5-phosphate => phosphate + xanthosine  (cytosol)
   Genes: CT3_RS16115
   Rhea 28533; KEGG R02719; MetaNetX MNXR102029

Genes: CT3_RS00195, CT3_RS02920, CT3_RS10780, CT3_RS04700, ftsL, ybaK, CT3_RS13560, CT3_RS06020, CT3_RS09365, CT3_RS09345, CT3_RS09835, CT3_RS01155, aceA, pstS, rpsA, CT3_RS09410, pstB, prfB, purH, CT3_RS16115, kynU, CT3_RS09845, CT3_RS10630, CT3_RS10625, asd, CT3_RS07665, CT3_RS04620